Murein Biosynthesis in Cereibacter sphaeroides ATCC 17029
Subsystem of Rhodobacter sphaeroides ATCC 17029 (jmcamza/biotech-strains-gems), a genome-scale metabolic model of Cereibacter sphaeroides ATCC 17029. It holds 11 reactions and 9 genes.
The model file names no subsystems; reactions are grouped by the subsystem or pathway that their identifiers have in BiGG, VMH, KEGG or MetaCyc, so a group may be only a fragment of its pathway.

- H2O + Two linked disacharide pentapeptide and tripeptide murein units (uncrosslinked, middle of chain) → D-Alanine + Two linked disacharide tetrapeptide and tripeptide murein units (uncrosslinked, middle of chain) in the periplasm. Murein D,D-carboxypeptidase (murein5p3p) (periplasm) (EC 3.4.16.4), encoded by WP_002720715.1 or WP_011841531.1 or WP_011841606.1.
- 2 Undecaprenyl-diphospho-N-acetylmuramoyl-(N-acetylglucosamine)-L-ala-D-glu-meso-2,6-diaminopimeloyl-D-ala-D-ala [cytosol] → 2 H+ [cytosol] + 2 Undecaprenyl diphosphate [cytosol] + Two linked disacharide pentapeptide murein units (uncrosslinked, middle of chain) [periplasm]. Murein polymerizing transglycosylase, encoded by WP_002719253.1 or WP_011840118.1 or WP_011841136.1 or (WP_011840118.1 and WP_011840369.1).
- Two linked disacharide pentapeptide murein units (uncrosslinked, middle of chain) → D-Alanine + Two disacharide linked murein units, pentapeptide crosslinked tetrapeptide (A2pm->D-ala) (middle of chain) in the periplasm. Murein crosslinking transpeptidase 1A:(A2pm->D-ala) (periplasm), encoded by WP_011337401.1.
- H2O + Two disacharide linked murein units, pentapeptide crosslinked tetrapeptide (A2pm->D-ala) (middle of chain) → D-Alanine + Two disacharide linked murein units, tetrapeptide corsslinked tetrapeptide (A2pm->D-ala) (middle of chain) in the periplasm. Murein D,D-carboxypeptidase (murein5px4p) (periplasm) (EC 3.4.16.4), encoded by WP_002720715.1 or WP_011841531.1 or WP_011841606.1.
- Two linked disacharide pentapeptide murein units (uncrosslinked, middle of chain) → D-Alanyl-D-alanine + Two disacharide linked murein units, pentapeptide corsslinked tripeptide (A2pm->A2pm) (middle of chain) in the periplasm. Murein crosslinking transpeptidase 1B:(A2pm->A2pm) (periplasm), encoded by WP_011337401.1.
- H2O + Two disacharide linked murein units, pentapeptide corsslinked tripeptide (A2pm->A2pm) (middle of chain) → D-Alanyl-D-alanine + Two disacharide linked murein units, tripeptide crosslinked tripeptide (A2pm->A2pm) (middle of chain) in the periplasm. Murein L,D-carboxypeptidase (murein5px3p) (periplasm) (EC 3.4.17.13), no gene assigned.
- H2O + Two linked disacharide pentapeptide murein units (uncrosslinked, middle of chain) → D-Alanine + Two linked disacharide pentapeptide and tetrapeptide murein units (uncrosslinked, middle of chain) in the periplasm. Murein D,D-carboxypeptidase (murein5p5p) (periplasm) (EC 3.4.16.4), encoded by WP_002720715.1 or WP_011841531.1 or WP_011841606.1.
- H2O + Two linked disacharide pentapeptide and tetrapeptide murein units (uncrosslinked, middle of chain) → D-Alanine + Two linked disacharide tetrapeptide murein units (uncrosslinked, middle of chain) in the periplasm. Murein D,D-carboxypeptidase (murein5p4p) (periplasm) (EC 3.4.16.4), encoded by WP_002720715.1 or WP_011841531.1 or WP_011841606.1.
- Undecaprenyl-diphospho-N-acetylmuramoyl-(N-acetylglucosamine)-L-ala-D-glu-meso-2,6-diaminopimeloyl-D-ala-D-ala [cytosol] + Two linked disacharide pentapeptide murein units (uncrosslinked, middle of chain) [periplasm] → H+ [cytosol] + Undecaprenyl diphosphate [cytosol] + Three linked disacharide pentapeptide murein units (uncrosslinked, middle of chain) [periplasm]. Murein polymerizing transglycosylase 2 (three linked units), encoded by WP_011840118.1 or WP_011841900.1 or (WP_011840118.1 and WP_011840369.1).
- Three linked disacharide pentapeptide murein units (uncrosslinked, middle of chain) → 2 D-Alanine + Three disacharide linked murein units (pentapeptide crosslinked tetrapeptide (A2pm->D-ala) tetrapeptide corsslinked tetrapeptide (A2pm->D-ala)) (middle of chain) in the periplasm. Murein crosslinking transpeptidase 1A:(A2pm->D-ala) (periplasm), encoded by WP_011337401.1.
- H2O + Three disacharide linked murein units (pentapeptide crosslinked tetrapeptide (A2pm->D-ala) tetrapeptide corsslinked tetrapeptide (A2pm->D-ala)) (middle of chain) → D-Alanine + Three disacharide linked murein units (tetrapeptide crosslinked tetrapeptide (A2pm->D-ala) & tetrapeptide corsslinked tetrapeptide (A2pm->D-ala)) (middle of chain) in the periplasm. Murein D,D-carboxypeptidase (murein5px4px4p) (periplasm) (EC 3.4.16.4), encoded by WP_002720715.1 or WP_011841531.1 or WP_011841606.1.

Genes: WP_011337401.1, WP_002720715.1, WP_011841531.1, WP_011841606.1, WP_002719253.1, WP_011840118.1, WP_011841136.1, WP_011840369.1, WP_011841900.1